PlantCoreMetabolism v1.3.0 (cropsinsilico/tissue-specific-FBA-models): biosynthesisofphenolics
Organism: an organism or community that the file does not name
24 reactions and 88 genes.

- L-Phenylalanine <=> NH3 + CPD-674 in the cytoplasm. Phenylalanine Ammonia Lyase (EC 4.3.1.24), no gene assigned.
- OXYGEN-MOLECULE + CPD-674 + H+ + NADPH => COUMARATE + H2O + NADP in the cytoplasm. TRANS-CINNAMATE-4-MONOOXYGENASE-RXN (EC 1.14.13.11), encoded by Glyma.14G205200 or Glyma.02G236500 or Glyma.20G114200 or Glyma.10G275600.
- COUMARATE + H2O => Acetate + 0.34 4-HYDROXYBENZALDEHYDE + 0.66 4-HYDROXYBENZALDEHYDE + 0.66 H+ in the cytoplasm. RXN-8871 (EC 3.7.1.-), no gene assigned.
- 4-HYDROXYBENZALDEHYDE + OXYGEN-MOLECULE + NADPH + 0.42 H+ => 0.58 CPD-7616 + NADP + H2O + 0.42 CPD-7616 in the cytoplasm. RXN-8872 (EC 1.14.14.1), no gene assigned.
- 0.58 CPD-7616 + S-ADENOSYLMETHIONINE + 0.42 CPD-7616 + 0.2 H+ => 0.62 VANILLIN + ADENOSYL-HOMO-CYS + 0.38 VANILLIN in the cytoplasm. RXN-8873 (EC 2.1.1.-), no gene assigned.
- 0.61 VANILLIN [cytoplasm] + 0.23 H+ [plastid] + 0.39 VANILLIN [cytoplasm] <=> 0.62 VANILLIN [cytoplasm] + 0.38 VANILLIN [cytoplasm]. VANILLIN_pc, no gene assigned.
- NAD + 0.38 VANILLIN + H2O + 0.62 VANILLIN => Vanillic acid + NADH + 1.62 H+ in the cytoplasm. HYPO Vanillicacid biosynthesis, no gene assigned.
- COUMARATE + 0.35 aATP + 0.65 ATP + CO-A => 0.35 aPPI + 0.65 PPi + AMP + P-COUMAROYL-COA in the cytoplasm. 4-COUMARATE--COA-LIGASE-RXN (EC 6.2.1.12), encoded by Glyma.11G010500 or Glyma.11G014900 or Glyma.01G232200 or Glyma.17G064500 or Glyma.15G001700 or Glyma.02G239400 or Glyma.01G232400 or Glyma.02G042200 or Glyma.14G209600 or Glyma.17G064400 or Glyma.13G323000 or Glyma.18G136100 or Glyma.14G208200 or Glyma.01G232100 or Glyma.02G239300 or Glyma.02G240100 or Glyma.11G091600 or Glyma.11G083800 or Glyma.13G095600 or Glyma.07G112700 or Glyma.02G239500 or Glyma.13G152900 or Glyma.13G372000 or Glyma.18G044900 or Glyma.17G064600 or Glyma.14G208300.
- SHIKIMATE + P-COUMAROYL-COA => CPD-412 + CO-A in the cytoplasm. 2.3.1.133-RXN, encoded by Glyma.18G059500 or Glyma.18G029900 or Glyma.11G166800 or Glyma.06G041400 or Glyma.17G171300 or Glyma.17G152600 or Glyma.05G092400 or Glyma.04G040200 or Glyma.01G112900 or Glyma.10G060700 or Glyma.07G021600 or Glyma.11G166600 or Glyma.03G078200 or Glyma.16G039600 or Glyma.08G003800 or Glyma.18G103500 or Glyma.15G002600 or Glyma.08G311600 or Glyma.13G072000 or Glyma.18G103400 or Glyma.16G148300 or Glyma.10G061300 or Glyma.16G180500 or Glyma.20G045800 or Glyma.14G061800 or Glyma.18G113100 or Glyma.08G312000 or Glyma.02G067200 or Glyma.08G220200 or Glyma.18G059400 or Glyma.18G104100 or Glyma.08G003700 or Glyma.13G371000 or Glyma.09G134600 or Glyma.08G311800 or Glyma.18G104000 or Glyma.02G254600 or Glyma.18G103600 or Glyma.08G311500 or Glyma.04G040000 or Glyma.08G311900 or Glyma.15G241300.
- CO-A + CAFFEOYLSHIKIMATE => CAFFEOYL-COA + SHIKIMATE in the cytoplasm. RXN-2621 (EC 2.3.1.-), encoded by Glyma.03G246600 or Glyma.06G118800 or Glyma.11G227600 or Glyma.06G097300 or Glyma.19G244100.
- 0.65 ATP + FERULIC-ACID + CO-A + 0.35 aATP => 0.65 PPi + FERULOYL-COA + AMP + 0.35 aPPI in the cytoplasm. 6.2.1.34-RXN, encoded by Glyma.17G064600 or Glyma.13G372000 or Glyma.01G232400 or Glyma.11G091600 or Glyma.17G064400 or Glyma.17G064500 or Glyma.11G010500 or Glyma.15G001700.
- FERULOYL-COA + NAD + 2 H2O => 0.17 ACETOVANILLONE + NADH + 0.83 ACETOVANILLONE + CO-A + 1.17 H+ + CARBON-DIOXIDE in the cytoplasm. ACETOVANILLONE SYNTHASE, no gene assigned.
- OXYGEN-MOLECULE + NADPH + 0.83 ACETOVANILLONE + 1.05 H+ + 0.17 ACETOVANILLONE => 0.88 5-HYDROXY-ACETOVANILLONE + NADP + 0.12 5-HYDROXY-ACETOVANILLONE + H2O in the cytoplasm. Acetovanillone 5-Hydroxylase (EC 1.14.-.-), no gene assigned.
- 0.88 5-HYDROXY-ACETOVANILLONE + 0.12 5-HYDROXY-ACETOVANILLONE + S-ADENOSYLMETHIONINE => 0.56 ACETOSYRINGONE + 0.44 ACETOSYRINGONE + ADENOSYL-HOMO-CYS + 0.32 H+ in the cytoplasm. Acetosyringone biosynthesis (EC 2.1.1.-), no gene assigned.
- CPD-412 + OXYGEN-MOLECULE + NADPH + H+ => NADP + H2O + CAFFEOYLSHIKIMATE in the cytoplasm. RXN-2581 (EC 1.14.13.36), no gene assigned.
- COUMARATE + H+ + NADPH + OXYGEN-MOLECULE => CPD-676 + NADP + H2O in the cytoplasm. RXN-1103 (EC 1.14.13.-), no gene assigned.
- CPD-676 + S-ADENOSYLMETHIONINE => FERULIC-ACID + ADENOSYL-HOMO-CYS + H+ in the cytoplasm. RXN-1104 (EC 2.1.1.68), encoded by Glyma.07G048700 or Glyma.14G005000 or Glyma.19G260700 or Glyma.04G227800 or Glyma.06G137100 or Glyma.06G137200 or Glyma.04G227700 or Glyma.06G137300 or Glyma.17G156500.
- FERULIC-ACID (FERULIC_ACID_p) <=> FERULIC-ACID (FERULIC_ACID_c) in the cytoplasm. FERULIC_ACID_pc, no gene assigned.
- OXYGEN-MOLECULE + NADPH + H+ + FERULIC-ACID => NADP + 5-HYDROXY-FERULIC-ACID + H2O in the cytoplasm. RXN-1121, encoded by Glyma.01G169200 or Glyma.16G089100.
- 5-HYDROXY-FERULIC-ACID + S-ADENOSYLMETHIONINE => ADENOSYL-HOMO-CYS + SINAPATE in the cytoplasm. RXN-3422 (EC 2.1.1.68), no gene assigned.
- SINAPATE + H2O => 0.31 SYRINGALDEHYDE + 0.69 SYRINGALDEHYDE + 0.69 H+ + Acetate in the cytoplasm. HYPO Syringaldehyde biosynthesis, no gene assigned.
- 0.31 SYRINGALDEHYDE + NAD + 0.69 SYRINGALDEHYDE + H2O => NADH + Syringic acid + 1.31 H+ in the cytoplasm. HYPO Syringicacid biosynthesis, no gene assigned.
- H2O [plastid] + FERULIC-ACID [cytoplasm] => 0.61 VANILLIN [cytoplasm] + 0.39 VANILLIN [cytoplasm] + Acetate [plastid] + 0.61 H+ [plastid]. RXN-1104, encoded by Glyma.07G048700 or Glyma.14G005000 or Glyma.19G260700 or Glyma.04G227800 or Glyma.06G137100 or Glyma.06G137200 or Glyma.04G227700 or Glyma.06G137300 or Glyma.17G156500.
- 0.9 ATP [plastid] + 0.1 aATP [plastid] + FERULIC-ACID [cytoplasm] + CO-A [plastid] => AMP [plastid] + FERULOYL-COA [cytoplasm] + 0.55 PPi [plastid] + 0.45 bPPI [plastid]. 6.2.1.34-RXN, encoded by Glyma.17G064600 or Glyma.13G372000 or Glyma.01G232400 or Glyma.11G091600 or Glyma.17G064400 or Glyma.17G064500 or Glyma.11G010500 or Glyma.15G001700.

Genes: Glyma.14G205200, Glyma.02G236500, Glyma.20G114200, Glyma.10G275600, Glyma.11G010500, Glyma.11G014900, Glyma.01G232200, Glyma.17G064500, Glyma.15G001700, Glyma.02G239400, Glyma.01G232400, Glyma.02G042200, Glyma.14G209600, Glyma.17G064400, Glyma.13G323000, Glyma.18G136100, Glyma.14G208200, Glyma.01G232100, Glyma.02G239300, Glyma.02G240100, Glyma.11G091600, Glyma.11G083800, Glyma.13G095600, Glyma.07G112700, Glyma.02G239500, Glyma.13G152900, Glyma.13G372000, Glyma.18G044900, Glyma.17G064600, Glyma.14G208300, Glyma.18G059500, Glyma.18G029900, Glyma.11G166800, Glyma.06G041400, Glyma.17G171300, Glyma.17G152600, Glyma.05G092400, Glyma.04G040200, Glyma.01G112900, Glyma.10G060700, Glyma.07G021600, Glyma.11G166600, Glyma.03G078200, Glyma.16G039600, Glyma.08G003800, Glyma.18G103500, Glyma.15G002600, Glyma.08G311600, Glyma.13G072000, Glyma.18G103400, Glyma.16G148300, Glyma.10G061300, Glyma.16G180500, Glyma.20G045800, Glyma.14G061800, Glyma.18G113100, Glyma.08G312000, Glyma.02G067200, Glyma.08G220200, Glyma.18G059400, Glyma.18G104100, Glyma.08G003700, Glyma.13G371000, Glyma.09G134600, Glyma.08G311800, Glyma.18G104000, Glyma.02G254600, Glyma.18G103600, Glyma.08G311500, Glyma.04G040000, Glyma.08G311900, Glyma.15G241300, Glyma.03G246600, Glyma.06G118800, Glyma.11G227600, Glyma.06G097300, Glyma.19G244100, Glyma.07G048700, Glyma.14G005000, Glyma.19G260700, Glyma.04G227800, Glyma.06G137100, Glyma.06G137200, Glyma.04G227700, Glyma.06G137300, Glyma.17G156500, Glyma.01G169200, Glyma.16G089100